L-lysine biosynthesis VI in an organism or community that the file does not name
Subsystem of bin1 (pavan-kumar-s/community_modelling), a genome-scale metabolic model of an organism or community that the file does not name. It holds 8 reactions and 9 genes.

reaction | equation | compartment | EC | gene rule | PMID
ATP:L-aspartate 4-phosphotransferase | ATP + L-Aspartate ⇌ ADP + 4-Phospho-L-aspartate | cytosol | 2.7.2.4 | NODE_35_23847_21478 or NODE_5_122671_125130 | -
L-Aspartate-4-semialdehyde:NADP+ oxidoreductase (phosphorylating) | Phosphate + NADP + L-Aspartate4-semialdehyde ⇌ H+ + NADPH + 4-Phospho-L-aspartate | cytosol | 1.2.1.11 | NODE_8_206626_207726 | -
L-Aspartate-4-semialdehyde hydro-lyase (adding pyruvate and cyclizing) | Pyruvate + L-Aspartate4-semialdehyde → H2O + H+ + (2S,4S)-4-Hydroxy-2,3,4,5-tetrahydrodipicolinate | cytosol | 4.3.3.7, 4.2.1.52 | NODE_17_47465_46590 | -
2,3,4,5-Tetrahydrodipicolinate:NAD+ oxidoreductase | H+ + NADH + (2S,4S)-4-Hydroxy-2,3,4,5-tetrahydrodipicolinate → H2O + NAD + tetrahydrodipicolinate | cytosol | 1.17.1.8, 1.3.1.26 | NODE_5_185998_186798 | -
2,3,4,5-Tetrahydrodipicolinate:NADP+ oxidoreductase | H+ + NADPH + (2S,4S)-4-Hydroxy-2,3,4,5-tetrahydrodipicolinate → H2O + NADP + tetrahydrodipicolinate | cytosol | 1.17.1.8, 1.3.1.26 | NODE_5_185998_186798 | -
LL-2,6-Diaminoheptanedioate 2-epimerase | LL-2,6-Diaminopimelate ⇌ meso-2,6-Diaminopimelate | cytosol | 5.1.1.7 | NODE_32_48207_49028 or NODE_43_39557_38736 | -
meso-2,6-diaminoheptanedioate carboxy-lyase (L-lysine-forming) | H+ + meso-2,6-Diaminopimelate → CO2 + L-Lysine | cytosol | 4.1.1.20 | NODE_2_253882_252650 | -
LL-2,6-diaminoheptanedioate:2-oxoglutarate aminotransferase | 2-Oxoglutarate + LL-2,6-Diaminopimelate → H2O + H+ + L-Glutamate + tetrahydrodipicolinate | cytosol | 2.6.1.83 | NODE_1_16937_18079 | -

Genes: NODE_2_253882_252650, NODE_35_23847_21478, NODE_5_122671_125130, NODE_8_206626_207726, NODE_17_47465_46590, NODE_32_48207_49028, NODE_43_39557_38736, NODE_5_185998_186798, NODE_1_16937_18079